Tropane, piperidine and pyridine alkaloid biosynthesis in Acinetobacter baumannii TYTH-1
Subsystem of Path2Models BMID000000142674, a genome-scale metabolic model of Acinetobacter baumannii TYTH-1. It holds 4 reactions and 4 genes.
The model assigns no subsystems; reactions are grouped by the KEGG pathway of their KEGG reaction, so a group may be only a fragment of its pathway. Arrows are two-way because the pipeline did not curate directions.

- 2-oxoglutarate + L-phenylalanine ⇌ keto-phenylpyruvate + L-glutamate in the intracellular. L-Phenylalanine:2-oxoglutarate aminotransferase (EC 2.6.1.1, 2.6.1.24, 2.6.1.42, 2.6.1.5, 2.6.1.57, 2.6.1.58, 2.6.1.60, 2.6.1.7, 2.6.1.9), encoded by M3Q_308 or M3Q_878 or M3Q_3020.
- pyruvate + L-phenylalanine ⇌ keto-phenylpyruvate + L-alanine zwitterion in the intracellular. L-phenylalanine:pyruvate aminotransferase (EC 2.6.1.58), encoded by M3Q_3020 or M3Q_308 or M3Q_878.
- H(+) + NH4(+) + 1-methylpyrrolinium + hydrogen peroxide ⇌ H(+) + N-methylputrescinium(2+) + dioxygen in the intracellular. primary-amine oxidase (EC 1.4.3.21, 1.4.3.6), encoded by M3Q_2314.
- H(+) + H2O + dioxygen + cadaverine ⇌ H(+) + NH4(+) + hydrogen peroxide + 5-aminopentanal in the intracellular. primary-amine oxidase (EC 1.4.3.21), encoded by M3Q_2314.

Genes: M3Q_308, M3Q_878, M3Q_3020, M3Q_2314